One subsystem of Generated by homology with MetaCyc database (JunGeng/Microbiota-D3), a genome-scale metabolic model of Dorea formicigenerans ATCC 27755: 6 reactions and 7 genes.

1. 4-hydroxy-tetrahydrodipicolinate synthase, EC 4.3.3.7
   L-aspartate 4-semialdehyde + pyruvate -> (2S,4S)-4-hydroxy-2,3,4,5-tetrahydrodipicolinate + H+ + H2O  (system)
   Genes: dapA [WP_005331346.1]
   Evidence: PMID 20503968
   KEGG R10147, R02292

2. 4-hydroxy-tetrahydrodipicolinate reductase, EC 1.17.1.8
   (2S,4S)-4-hydroxy-2,3,4,5-tetrahydrodipicolinate + NADH-P-OR-NOP + H+ -> (S)-2,3,4,5-tetrahydrodipicolinate + NAD(P)+ + H2O  (system)
   Genes: dapB [WP_005331345.1]
   Evidence: PMID 4378965
   Rhea 35333; KEGG R04199, R04198

3. meso-diaminopimelate D-dehydrogenase;meso-diaminopimelate dehydrogenase, EC 1.4.1.16
   meso-diaminopimelate + NADP+ + H2O <-> ammonium + L-alpha-amino-epsilon-keto-pimelate + NADPH + H+  (system)
   Genes: NQ560_RS00465 [WP_005331834.1]
   Rhea 13564; KEGG R02755

4. diaminopimelate decarboxylase, EC 4.1.1.20
   meso-diaminopimelate + H+ -> CO2 + L-lysine  (system)
   Genes: NQ560_RS08160 [WP_005332556.1]
   Rhea 15102; KEGG R00451

5. aspartate kinase;aspartokinase, EC 2.7.2.4
   ATP + L-aspartate -> ADP + L-aspartyl-4-phosphate  (system)
   Genes: NQ560_RS09335 [WP_005331335.1] or NQ560_RS07520 [WP_040015449.1]
   Rhea 23779; KEGG R00480

6. aspartate semialdehyde dehydrogenase;aspartate-beta-semialdehyde dehydrogenase;aspartate-semialdehyde dehydrogenase, EC 1.2.1.11
   L-aspartate 4-semialdehyde + NADP+ + phosphate <-> L-aspartyl-4-phosphate + NADPH + H+  (system)
   Genes: asd [WP_005332942.1]
   Rhea 24287; KEGG R02291

Genes: dapA, NQ560_RS00465, NQ560_RS08160, dapB, NQ560_RS09335, NQ560_RS07520, asd

Subsystem: L-lysine biosynthesis III